Pathway: Carbapenem biosynthesis - Thermus thermophilus HB8
KEGG pathway ttj00332
Organism: Thermus thermophilus HB8 (Prokaryotes > Bacteria > Deinococcota > Thermus)
Derived from the reference map by orthology, which does not show that the pathway is active here.
Class: Metabolism > Biosynthesis of other secondary metabolites

Reactions:
- L-Glutamate => L-Glutamyl 5-phosphate. ATP + L-Glutamate <=> ADP + L-Glutamyl 5-phosphate (R00239, EC 2.7.2.11). Catalysed by glutamate 5-kinase: TTHA1927.
- L-Glutamyl 5-phosphate => L-Glutamate 5-semialdehyde. L-Glutamate 5-semialdehyde + Orthophosphate + NADP+ <=> L-Glutamyl 5-phosphate + NADPH + H+ (R03313, EC 1.2.1.41). Catalysed by glutamate-5-semialdehyde dehydrogenase: TTHA1928.
